AGORA 1.03 Bacillus licheniformis ATCC 14580: Cell wall biosynthesis
Organism: Bacillus licheniformis ATCC 14580
75 reactions and 35 genes.

1. R07384 (CDPEAS)
   CMP + 2 proton + Plasmenylethanolamine <-> 1-Alkenyl-2-acylglycerol + CDP-ethanolamine(1-)  (cytosol)
   Genes: g.649.peg.72

2. CDP-glycerol polyglycerophosphate glycerophosphotransferase (CDPGLYCGPT)
   N-Acetyl-beta-D-mannosaminyl-1,4-N-acetyl-D- glucosaminyldiphosphoundecaprenol + 45 CDPglycerol <-> 45 CMP + 45 proton + Prenol-45n teichoic acid  (cytosol)
   Genes: g.649.peg.3705 and g.649.peg.3539

3. D-alanine-polyphosphoribitol ligase (ALAPGPL)
   45 D-alanine + 45 ATP + Prenol-45n teichoic acid -> 45 AMP + 45 Water + 45 Diphosphate + Prenol-45n teichoic acid-alanine substituted  (cytosol)
   Genes: g.649.peg.3918 and g.649.peg.3598 and g.649.peg.3803 and g.649.peg.3700

4. Teichoic acid D-alanine substituted export (TECAAE)
   Peptidoglycan polymer (n-1 subunits) + Prenol-45n teichoic acid-alanine substituted <-> glycerol teichoic acid (n=45), linked, D-ala substituted + Undecaprenyl phosphate  (cytosol)
   Genes: g.649.peg.3933 and g.649.peg.3098

5. UDP-N-acetylglucosamine:undecaprenylphosphate N-acetylglucosamine -1-phosphate transferase (ACGAMT)
   UDP-N-acetyl-alpha-D-glucosamine(2-) + Undecaprenyl phosphate -> UMP + Undecaprenyl diphospho N-acetyl-glucosamine  (cytosol)
   Genes: g.649.peg.3655

6. Minor teichoic acid synthesis (n=30) (TECA4S)
   Water + 30 UDP-N-acetyl-D-galactosamine(2-) + 30 UDPglucose <-> minor teichoic acid (acetylgalactosamine glucose phosphate, n=30) + 30 UDP + 30 UMP  (cytosol)
   Genes: unknown gene

7. teichuronic acid n=45 unlinked GalNAc-GlcA repeated (TEICH45)
   45 UDP-N-acetyl-D-galactosamine(2-) + 45 UDP-D-glucuronate <-> 45 proton + teichuronic acid (GlcA + GalNac, 45 repeating unit) + 45 UDP + 45 UMP  (cytosol)
   Genes: g.649.peg.3507 and g.649.peg.3703 and g.649.peg.3392 and g.649.peg.3517 and g.649.peg.3101 and g.649.peg.3343

8. phospho-N-acetylmuramoyl-pentapeptide-transferase (gamma-glutamate) (PAPPT2), EC 2.7.8.13
   UDP-N-acetylmuramoyl-L-alanyl-gamma-D-glutamyl-L-lysyl-D-alanyl-D-alanine + Undecaprenyl phosphate -> Undecaprenyl-diphospho-N-acetylmuramoyl-L-alanyl-gamma-D-glutamyl-L-lysyl-D-alanyl-D-alanine + UMP  (cytosol)
   Genes: g.649.peg.72

9. UDP-N-acetylglucosamine-N-acetylmuramyl-(pentapeptide)pyrophosphoryl-undecaprenol N-acetylglucosamine transferase (UAGPT2), EC 2.4.1.227
   Undecaprenyl-diphospho-N-acetylmuramoyl-L-alanyl-gamma-D-glutamyl-L-lysyl-D-alanyl-D-alanine + UDP-N-acetyl-alpha-D-glucosamine(2-) -> proton + Undecaprenyl-diphospho-N-acetylmuramoyl-(N-acetylglucosamine)-L-alanyl-gamma-D-glutamyl-L-lysyl-D-alanyl-D-alanine + UDP  (cytosol)
   Genes: g.649.peg.743

10. glutamine synthetase (uaaGgla) (GLNSP2), EC 6.3.1.2, 6.3.5.-
   ATP + Ammonium + Undecaprenyl-diphospho-N-acetylmuramoyl-(N-acetylglucosamine)-L-alanyl-gamma-D-glutamyl-L-lysyl-D-alanyl-D-alanine -> ADP + proton + hydrogenphosphate + Undecaprenyl-diphospho-N-acetylmuramoyl-(N-acetylglucosamine)-L-alanyl-D-isoglutaminyl-L-lysyl-D-alanyl-D-alanine  (cytosol)
   Genes: g.649.peg.1133

11. phospho-N-acetylmuramoyl-pentapeptide-transferase (meso-2,6-diaminopimelate) (PAPPT3), EC 2.7.8.13
   Undecaprenyl phosphate + UDP-N-acetylmuramoyl-L-alanyl-D-glutamyl-meso-2,6-diaminopimeloyl-D-alanyl-D-alanine -> Undecaprenyl-diphospho-N-acetylmuramoyl-L-alanyl-D-glutamyl-meso-2,6-diaminopimeloyl-D-alanyl-D-alanine + UMP  (cytosol)
   Genes: g.649.peg.72

12. UDP-N-acetylglucosamine-N-acetylmuramyl-(pentapeptide)pyrophosphoryl-undecaprenol N-acetylglucosamine transferase (UAGPT3), EC 2.4.1.227
   UDP-N-acetyl-alpha-D-glucosamine(2-) + Undecaprenyl-diphospho-N-acetylmuramoyl-L-alanyl-D-glutamyl-meso-2,6-diaminopimeloyl-D-alanyl-D-alanine -> proton + Undecaprenyl-diphospho-N-acetylmuramoyl-(N-acetylglucosamine)-L-ala-D-glu-meso-2,6-diaminopimeloyl-D-ala-D-ala + UDP  (cytosol)
   Genes: g.649.peg.743

13. glutamine synthetase (uaagmda) (GLNSP3), EC 6.3.1.2
   ATP + Ammonium + Undecaprenyl-diphospho-N-acetylmuramoyl-(N-acetylglucosamine)-L-ala-D-glu-meso-2,6-diaminopimeloyl-D-ala-D-ala -> ADP + proton + hydrogenphosphate + Undecaprenyl-diphospho-N-acetylmuramoyl-(N-acetylglucosamine)-L-alanyl-D-glutaminyl-meso-2,6-diaminopimeloyl-D-alanyl-D-alanine  (cytosol)
   Genes: g.649.peg.1133

14. Peptidoglycan subunit synthesis (PEPGLY)
   Peptidoglycan polymer (n-1 subunits) + proton + Undecaprenyl-diphospho-N-acetylmuramoyl-(N-acetylglucosamine)-L-ala-D-glu-meso-2,6-diaminopimeloyl-D-ala-D-ala -> Peptidoglycan polymer (n subunits) + carbon dioxide + Undecaprenyl diphosphate  (cytosol)
   Genes: g.649.peg.2554 or g.649.peg.355 or g.649.peg.1554

15. undecaprenyl-diphosphatase (UDCPDP)
   Water + Undecaprenyl diphosphate -> proton + hydrogenphosphate + Undecaprenyl phosphate  (cytosol)
   Genes: g.649.peg.558 or g.649.peg.2661

16. Teichoic acid glucose substituted export (TECAGE)
   Peptidoglycan polymer (n-1 subunits) + Prenol-45n teichoic acid-glucose substituted <-> glycerol teichoic acid (n=45), linked, glucose substituted + Undecaprenyl phosphate  (cytosol)
   Genes: g.649.peg.3933 and g.649.peg.3098

17. Teichoic acid unsubstituted export (TECAUE)
   Peptidoglycan polymer (n-1 subunits) + Prenol-45n teichoic acid <-> glycerol teichoic acid (n=45), linked, unsubstituted + Undecaprenyl phosphate  (cytosol)
   Genes: g.649.peg.3933 and g.649.peg.3098

18. Polyglycerol-phosphate alpha-glucosyltransferase (PGPGT)
   Prenol-45n teichoic acid + 45 UDPglucose <-> 45 proton + Prenol-45n teichoic acid-glucose substituted + 45 UDP  (cytosol)
   Genes: unknown gene

19. Ethanolamine ammonia-lyase (ETHAAL), EC 4.3.1.7
   Ethanolamine -> acetaldehyde + Ammonium  (cytosol)
   Genes: g.649.peg.4036

20. glucosamine-1-phosphate N-acetyltransferase (G1PACT), EC 2.3.1.157, 2.3.1.4
   Acetyl-CoA + D-Glucosamine 1-phosphate -> N-Acetyl-D-glucosamine 1-phosphate + Coenzyme A + proton  (cytosol)
   Genes: 279010.5.peg.1344

21. glutamine synthetase (uaaAgld) (GLNSP1), EC 6.3.1.2
   ATP + Ammonium + Undecaprenyl-diphospho-N-acetylmuramoyl-(N-acetylglucosamine)-L-alanyl-D-glutamyl-L-lysyl-D-alanyl-D-alanine -> ADP + proton + hydrogenphosphate + Undecaprenyl-diphospho-N-acetylmuramoyl-(N-acetylglucosamine)-L-alanyl-D-glutaminyl-L-lysyl-D-alanyl-D-alanine  (cytosol)
   Genes: g.649.peg.1133

22. Hexadecanoyl(palmitoyl)-glycerol-3-phosphate O-acyltransferase (HDG3PACT)
   Glycerol 3-phosphate + fa6coa,Iso-C16:0 CoA Isohexadecanoyl-CoA <-> 1-hexadecanoyl-sn-glycerol 3-phosphate + Coenzyme A  (cytosol)
   Genes: g.649.peg.1999 and g.649.peg.4

23. isoheptadecanoyl-UDP-glucosyltransferase (monoglucosyl) (IHDUDPMG)
   1,2-Diisoheptadecanoyl-sn-glycerol + UDPglucose <-> proton + Monoglucosyl-1,2 diisoheptadecanoylglycerol + UDP  (cytosol)
   Genes: g.649.peg.2178

24. isoheptadecanoyl-UDP-glucosyltransferase (diglucosyl) (IHDUDPG)
   Monoglucosyl-1,2 diisoheptadecanoylglycerol + UDPglucose <-> Diglucosyl-1,2 diisoheptadecanoylglycerol + proton + UDP  (cytosol)
   Genes: g.649.peg.2178

25. isoheptadecanoyl-lipoteichoic acid synthesis (n=24), linked, unsubstituted (TECA1SI17)
   24 CDPglycerol + Diglucosyl-1,2 diisoheptadecanoylglycerol <-> 24 CMP + 24 proton + Isoheptadecanoyllipoteichoic acid (n=24), linked, unsubstituted  (cytosol)
   Genes: g.649.peg.3539

26. Isoheptadecanoyl-lipoteichoic acid synthesis n=24 linked glucose substituted (TECA2SI17)
   Isoheptadecanoyllipoteichoic acid (n=24), linked, unsubstituted + 24 UDPglucose <-> 24 proton + Isoheptadecanoyllipoteichoic acid (n=24), linked, glucose substituted + 24 UDP  (cytosol)
   Genes: unknown gene

27. Isoheptadecanoyl-lipoteichoic acid synthesis n=24 unlinked D-alanine substituted (TECA3SI17)
   24 D-alanine + 24 ATP + Isoheptadecanoyllipoteichoic acid (n=24), linked, unsubstituted -> 24 AMP + 24 Water + Isoheptadecanoyllipoteichoic acid (n=24), linked, D-alanine substituted + 24 Diphosphate  (cytosol)
   Genes: g.649.peg.3803

28. isoheptadecanoyl-lipoteichoic acid synthesis (n=24), linked, N-acetylglucosamine substituted (TECA5SI17)
   Isoheptadecanoyllipoteichoic acid (n=24), linked, unsubstituted + 24 UDP-N-acetyl-alpha-D-glucosamine(2-) <-> 24 proton + Isoheptadecanoyllipoteichoic acid (n=24), linked, N-acetyl-D-glucosamine + 24 UDP  (cytosol)
   Genes: g.649.peg.3655

29. isopentadecanoyl-UDP-glucosyltransferase (monoglucosyl) (IPDUDPMG)
   1,2-Diisopentadecanoyl-sn-glycerol + UDPglucose <-> proton + Monoglucosyl-1,2 diisopentadecanoylglycerol + UDP  (cytosol)
   Genes: g.649.peg.2178

30. isopentadecanoyl-UDP-glucosyltransferase (diglucosyl) (IPDUDPG)
   Monoglucosyl-1,2 diisopentadecanoylglycerol + UDPglucose <-> Diglucosyl-1,2 diisopentadecanoylglycerol + proton + UDP  (cytosol)
   Genes: g.649.peg.2178

31. isopentadecanoyl-lipoteichoic acid synthesis (n=24), linked, unsubstituted (TECA1SI15)
   24 CDPglycerol + Diglucosyl-1,2 diisopentadecanoylglycerol <-> 24 CMP + 24 proton + Isopentadecanoyllipoteichoic acid (n=24), linked, unsubstituted  (cytosol)
   Genes: g.649.peg.3539

32. Isopentadecanoyl-lipoteichoic acid synthesis n=24 unlinked D-alanine substituted (TECA3SI15)
   24 D-alanine + 24 ATP + Isopentadecanoyllipoteichoic acid (n=24), linked, unsubstituted -> 24 AMP + 24 Water + Isopentadecanoyllipoteichoic acid (n=24), linked, D-alanine substituted + 24 Diphosphate  (cytosol)
   Genes: g.649.peg.3803

33. isopentadecanoyl-lipoteichoic acid synthesis (n=24), linked, N-acetylglucosamine substituted (TECA5SI15)
   Isopentadecanoyllipoteichoic acid (n=24), linked, unsubstituted + 24 UDP-N-acetyl-alpha-D-glucosamine(2-) <-> 24 proton + Isopentadecanoyllipoteichoic acid (n=24), linked, N-acetyl-D-glucosamine + 24 UDP  (cytosol)
   Genes: g.649.peg.3655

34. isotetradecanoyl-UDP-glucosyltransferase (monoglucosyl) (ITDUDPMG)
   1,2-Diisotetradecanoyl-sn-glycerol + UDPglucose <-> proton + Monoglucosyl-1,2 diisotetradecanoylglycerol + UDP  (cytosol)
   Genes: g.649.peg.2178

35. isotetradecanoyl-UDP-glucosyltransferase (diglucosyl) (ITDUDPG)
   Monoglucosyl-1,2 diisotetradecanoylglycerol + UDPglucose <-> Diglucosyl-1,2 diisotetradecanoylglycerol + proton + UDP  (cytosol)
   Genes: g.649.peg.2178

36. isotetradecanoyl-lipoteichoic acid synthesis (n=24), linked, unsubstituted (TECA1SI14)
   24 CDPglycerol + Diglucosyl-1,2 diisotetradecanoylglycerol <-> 24 CMP + 24 proton + Isotetradecanoyllipoteichoic acid (n=24), linked, unsubstituted  (cytosol)
   Genes: g.649.peg.3539

37. Isotetradecanoyl-lipoteichoic acid synthesis n=24 unlinked D-alanine substituted (TECA3SI14)
   24 D-alanine + 24 ATP + Isotetradecanoyllipoteichoic acid (n=24), linked, unsubstituted -> 24 AMP + 24 Water + Isotetradecanoyllipoteichoic acid (n=24), linked, D-alanine substituted + 24 Diphosphate  (cytosol)
   Genes: g.649.peg.3803

38. isotetradecanoyl-lipoteichoic acid synthesis (n=24), linked, N-acetylglucosamine substituted (TECA5SI14)
   Isotetradecanoyllipoteichoic acid (n=24), linked, unsubstituted + 24 UDP-N-acetyl-alpha-D-glucosamine(2-) <-> 24 proton + Isotetradecanoyllipoteichoic acid (n=24), linked, N-acetyl-D-glucosamine + 24 UDP  (cytosol)
   Genes: g.649.peg.3655

39. isohexadecanoyl-UDP-glucosyltransferase (monoglucosyl) (IXDUDPMG)
   1,2-Diisohexadecanoyl-sn-glycerol + UDPglucose <-> proton + Monoglucosyl-1,2 diisohexadecanoylglycerol + UDP  (cytosol)
   Genes: g.649.peg.2178

40. isohexadecanoyl-UDP-glucosyltransferase (diglucosyl) (IXDUDPG)
   Monoglucosyl-1,2 diisohexadecanoylglycerol + UDPglucose <-> Diglucosyl-1,2 diisohexadecanoylglycerol + proton + UDP  (cytosol)
   Genes: g.649.peg.2178

41. isohexadecanoyl-lipoteichoic acid synthesis (n=24), linked, unsubstituted (TECA1SI16)
   24 CDPglycerol + Diglucosyl-1,2 diisohexadecanoylglycerol <-> 24 CMP + 24 proton + Isohexadecanoyllipoteichoic acid (n=24), linked, unsubstituted  (cytosol)
   Genes: g.649.peg.3539

42. Isohexadecanoyl-lipoteichoic acid synthesis n=24 unlinked D-alanine substituted (TECA3SI16)
   24 D-alanine + 24 ATP + Isohexadecanoyllipoteichoic acid (n=24), linked, unsubstituted -> 24 AMP + 24 Water + Isohexadecanoyllipoteichoic acid (n=24), linked, D-alanine substituted + 24 Diphosphate  (cytosol)
   Genes: g.649.peg.3803

43. isohexadecanoyl-lipoteichoic acid synthesis (n=24), linked, N-acetylglucosamine substituted (TECA5SI16)
   Isohexadecanoyllipoteichoic acid (n=24), linked, unsubstituted + 24 UDP-N-acetyl-alpha-D-glucosamine(2-) <-> 24 proton + Isohexadecanoyllipoteichoic acid (n=24), linked, N-acetyl-D-glucosamine + 24 UDP  (cytosol)
   Genes: g.649.peg.3655

44. Myristoyl-UDP-glucosyltransferase monoglucosyl (MUDPMGT)
   1,2-Diacyl-sn-glycerol (ditetradecanoyl, n-C14:0) + UDPglucose <-> proton + Monoglucosyl-1,2 dimyristoylglycerol + UDP  (cytosol)
   Genes: g.649.peg.2178

45. Myristoyl-UDP-glucosyltransferase diglucosyl (MUDPDGT)
   Monoglucosyl-1,2 dimyristoylglycerol + UDPglucose <-> Diglucosyl-1,2 dimyristoylglycerol + proton + UDP  (cytosol)
   Genes: g.649.peg.2178

46. myristoyl-lipoteichoic acid synthesis (n=24), linked, unsubstituted (TECA1S140)
   24 CDPglycerol + Diglucosyl-1,2 dimyristoylglycerol <-> 24 CMP + 24 proton + Myristoyllipoteichoic acid (n=24), linked, unsubstituted  (cytosol)
   Genes: g.649.peg.3539

47. Myristoyl-lipoteichoic acid synthesis n=24 unlinked D-alanine substituted (TECA3S140)
   24 D-alanine + 24 ATP + Myristoyllipoteichoic acid (n=24), linked, unsubstituted -> 24 AMP + 24 Water + Myristoyllipoteichoic acid (n=24), linked, D-alanine substituted + 24 Diphosphate  (cytosol)
   Genes: g.649.peg.3803

48. myristoyl-lipoteichoic acid synthesis (n=24), linked, N-acetylglucosamine substituted (TECA5S140)
   Myristoyllipoteichoic acid (n=24), linked, unsubstituted + 24 UDP-N-acetyl-alpha-D-glucosamine(2-) <-> 24 proton + Myristoyllipoteichoic acid (n=24), linked, N-acetyl-D-glucosamine + 24 UDP  (cytosol)
   Genes: g.649.peg.3655

49. phosphoglucosamine mutase (PGAMT), EC 5.4.2.10
   D-Glucosamine 1-phosphate <-> D-Glucosamine 6-phosphate  (cytosol)
   Genes: 279010.5.peg.1781

50. Palmitoyl-UDP-glucosyltransferase monoglucosyl (PUDPMGT)
   1,2-Diacyl-sn-glycerol (dihexadecanoyl, n-C16:0) + UDPglucose <-> proton + Monoglucosyl-1,2 dipalmitoylglycerol + UDP  (cytosol)
   Genes: g.649.peg.2178

51. Palmitoyl-UDP-glucosyltransferase diglucosyl (PUDPDGT)
   Monoglucosyl-1,2 dipalmitoylglycerol + UDPglucose <-> Diglucosyl-1,2 dipalmitoylglycerol + proton + UDP  (cytosol)
   Genes: g.649.peg.2178

52. palmitoyl-lipoteichoic acid synthesis (n=24), linked, unsubstituted (TECA1S160)
   24 CDPglycerol + Diglucosyl-1,2 dipalmitoylglycerol <-> 24 CMP + 24 proton + Palmitoyllipoteichoic acid (n=24), linked, unsubstituted  (cytosol)
   Genes: g.649.peg.3539

53. Palmitoyl-lipoteichoic acid synthesis n=24 unlinked D-alanine substituted (TECA3S160)
   24 D-alanine + 24 ATP + Palmitoyllipoteichoic acid (n=24), linked, unsubstituted -> 24 AMP + 24 Water + Palmitoyllipoteichoic acid (n=24), linked, D-alanine substituted + 24 Diphosphate  (cytosol)
   Genes: g.649.peg.3803

54. palmitoyl-lipoteichoic acid synthesis (n=24), linked, N-acetylglucosamine substituted (TECA5S160)
   Palmitoyllipoteichoic acid (n=24), linked, unsubstituted + 24 UDP-N-acetyl-alpha-D-glucosamine(2-) <-> 24 proton + Palmitoyllipoteichoic acid (n=24), linked, N-acetyl-D-glucosamine + 24 UDP  (cytosol)
   Genes: g.649.peg.3655

55. Stearoyl-glycerol-3-phosphate O-acyltransferase (SGAT)
   Glycerol 3-phosphate + Stearoyl-CoA (n-C18:0CoA) -> 1-octadecanoyl-sn-glycerol 3-phosphate + Coenzyme A  (cytosol)
   Genes: g.649.peg.4 and g.649.peg.1999

56. Stearoyl-UDP-glucosyltransferase monoglucosyl (SUDPMGT)
   1,2-Diacyl-sn-glycerol (dioctadecanoyl, n-C18:0) + UDPglucose -> proton + Monoglucosyl-1,2 distearoylglycerol + UDP  (cytosol)
   Genes: g.649.peg.2178

57. Stearoyl-UDP-glucosyltransferase diglucosyl (SUDPDGT)
   Monoglucosyl-1,2 distearoylglycerol + UDPglucose -> Diglucosyl-1,2 distearoylglycerol + proton + UDP  (cytosol)
   Genes: g.649.peg.2178

58. stearoyl-lipoteichoic acid synthesis (n=24), linked, unsubstituted (TECA1S180)
   24 CDPglycerol + Diglucosyl-1,2 distearoylglycerol <-> 24 CMP + 24 proton + Stearoyllipoteichoic acid (n=24), linked, unsubstituted  (cytosol)
   Genes: g.649.peg.3539

59. Stearoyl-lipoteichoic acsd synthesis n=24 linked glucose substituted (TECA2S180)
   Stearoyllipoteichoic acid (n=24), linked, unsubstituted + 24 UDPglucose <-> 24 proton + Stearoyllipoteichoic acid (n=24), linked, glucose substituted + 24 UDP  (cytosol)
   Genes: unknown gene

60. Stearoyl-lipoteichoic acid synthesis n=24 unlinked D-alanine substituted (TECA3S180)
   24 D-alanine + 24 ATP + Stearoyllipoteichoic acid (n=24), linked, unsubstituted -> 24 AMP + 24 Water + 24 Diphosphate + Stearoyllipoteichoic acid (n=24), linked, D-alanine substituted  (cytosol)
   Genes: g.649.peg.3803

61. stearoyl-lipoteichoic acid synthesis (n=24), linked, N-acetylglucosamine substituted (TECA5S180)
   Stearoyllipoteichoic acid (n=24), linked, unsubstituted + 24 UDP-N-acetyl-alpha-D-glucosamine(2-) <-> 24 proton + Stearoyllipoteichoic acid (n=24), linked, N-acetyl-D-glucosamine + 24 UDP  (cytosol)
   Genes: g.649.peg.3655

62. Tetradecanoyl-CoA(myristoyl)-glycerol-3-phosphate O-acyltransferase (TDG3PACT)
   Glycerol 3-phosphate + Tetradecanoyl-CoA (n-C14:0CoA) <-> 1-tetradecanoyl-sn-glycerol 3-phosphate + Coenzyme A  (cytosol)
   Genes: g.649.peg.1999 and g.649.peg.4

63. anteisopentadecanoyl-lipoteichoic acid synthesis (n=24), linked, unsubstituted (TECA1SAI15)
   24 CDPglycerol + Diglucosyl-1,2 dianteisopentadecanoylglycerol <-> Anteisopentadecanoyllipoteichoic acid (n=24), linked, unsubstituted + 24 CMP + 24 proton  (cytosol)
   Genes: g.649.peg.3539

64. Anteisopentadecanoyl-lipoteichoic acid synthesis n=24 unlinked D-alanine substituted (TECA3SAI15)
   Anteisopentadecanoyllipoteichoic acid (n=24), linked, unsubstituted + 24 D-alanine + 24 ATP -> Anteisopentadecanoyllipoteichoic acid (n=24), linked, D-alanine substituted + 24 AMP + 24 Water + 24 Diphosphate  (cytosol)
   Genes: g.649.peg.3803

65. anteisopentadecanoyl-lipoteichoic acid synthesis (n=24), linked, N-acetylglucosamine substituted (TECA5SAI15)
   Anteisopentadecanoyllipoteichoic acid (n=24), linked, unsubstituted + 24 UDP-N-acetyl-alpha-D-glucosamine(2-) <-> Anteisopentadecanoyllipoteichoic acid (n=24), linked, N-acetyl-D-glucosamine + 24 proton + 24 UDP  (cytosol)
   Genes: g.649.peg.3655

66. anteisoheptadecanoyl-lipoteichoic acid synthesis (n=24), linked, unsubstituted (TECA1SAI17)
   24 CDPglycerol + Diglucosyl-1,2 dianteisoheptadecanoylglycerol <-> Anteisoheptadecanoyllipoteichoic acid (n=24), linked, unsubstituted + 24 CMP + 24 proton  (cytosol)
   Genes: g.649.peg.3539

67. Anteisoheptadecanoyl-lipoteichoic acid synthesis n=24 linked glucose substituted (TECA2SAI17)
   Anteisoheptadecanoyllipoteichoic acid (n=24), linked, unsubstituted + 24 UDPglucose <-> Anteisoheptadecanoyllipoteichoic acid (n=24), linked, glucose substituted + 24 proton + 24 UDP  (cytosol)
   Genes: unknown gene

68. Anteisoheptadecanoyl-lipoteichoic acid synthesis n=24 unlinked D-alanine substituted (TECA3SAI17)
   Anteisoheptadecanoyllipoteichoic acid (n=24), linked, unsubstituted + 24 D-alanine + 24 ATP -> Anteisoheptadecanoyllipoteichoic acid (n=24), linked, D-alanine substituted + 24 AMP + 24 Water + 24 Diphosphate  (cytosol)
   Genes: g.649.peg.3803

69. anteisoheptadecanoyl-lipoteichoic acid synthesis (n=24), linked, N-acetylglucosamine substituted (TECA5SAI17)
   Anteisoheptadecanoyllipoteichoic acid (n=24), linked, unsubstituted + 24 UDP-N-acetyl-alpha-D-glucosamine(2-) <-> Anteisoheptadecanoyllipoteichoic acid (n=24), linked, N-acetyl-D-glucosamine + 24 proton + 24 UDP  (cytosol)
   Genes: g.649.peg.3655

70. UDP-N-acetylenolpyruvoylglucosamine reductase (UAPGR), EC 1.3.1.98
   proton + Nicotinamide adenine dinucleotide phosphate - reduced + UDP-N-acetyl-3-O-(1-carboxyvinyl)-D-glucosamine -> Nicotinamide adenine dinucleotide phosphate + UDP-N-acetylmuramate  (cytosol)
   Genes: g.649.peg.948

71. UDP-N-acetylmuramoyl-L-alanine synthetase (UAMAS), EC 6.3.2.8
   L-alanine + ATP + UDP-N-acetylmuramate -> ADP + proton + hydrogenphosphate + UDP-N-acetylmuramoyl-L-alanine  (cytosol)
   Genes: g.649.peg.2882

72. UDP-N-acetylmuramoyl-L-alanyl-D-glutamate synthetase (UAMAGS), EC 6.3.2.9
   ATP + D-Glutamate + UDP-N-acetylmuramoyl-L-alanine -> ADP + proton + hydrogenphosphate + UDP-N-acetylmuramoyl-L-alanyl-D-glutamate  (cytosol)
   Genes: g.649.peg.889

73. UDP-N-acetylmuramoyl-L-alanyl-D-glutamyl-meso-2,6-diaminopimelate synthetase (UAAGDS), EC 6.3.2.13
   meso-2,6-Diaminoheptanedioate + ATP + UDP-N-acetylmuramoyl-L-alanyl-D-glutamate -> ADP + proton + hydrogenphosphate + UDP-N-acetylmuramoyl-L-alanyl-D-gamma-glutamyl-meso-2,6-diaminopimelate  (cytosol)
   Genes: g.649.peg.227

74. UDP-N-acetylmuramoyl-L-alanyl-D-glutamyl-meso-2,6-diaminopimeloyl-D-alanyl-D-alanine synthetase (UGMDDS), EC 6.3.2.10
   D-Alanyl-D-alanine + ATP + UDP-N-acetylmuramoyl-L-alanyl-D-gamma-glutamyl-meso-2,6-diaminopimelate -> ADP + proton + hydrogenphosphate + UDP-N-acetylmuramoyl-L-alanyl-D-glutamyl-meso-2,6-diaminopimeloyl-D-alanyl-D-alanine  (cytosol)
   Genes: g.649.peg.3540

75. Undecaprenyl diphosphate synthase (UDCPDPS), EC 2.5.1, 2.5.1.31, 2.5.1.
   Farnesyl diphosphate + 8 Isopentenyl diphosphate -> 8 Diphosphate + Undecaprenyl diphosphate  (cytosol)
   Genes: g.649.peg.973

Genes: g.649.peg.3655, g.649.peg.3918, g.649.peg.3598, g.649.peg.3803, g.649.peg.3700, g.649.peg.72, g.649.peg.3705, g.649.peg.3539, g.649.peg.4036, 279010.5.peg.1344, g.649.peg.1133, g.649.peg.1999, g.649.peg.4, g.649.peg.2178, g.649.peg.2554, g.649.peg.355, g.649.peg.1554, 279010.5.peg.1781, g.649.peg.3933, g.649.peg.3098, g.649.peg.3507, g.649.peg.3703, g.649.peg.3392, g.649.peg.3517, g.649.peg.3101, g.649.peg.3343, g.649.peg.227, g.649.peg.743, g.649.peg.889, g.649.peg.2882, g.649.peg.948, g.649.peg.558, g.649.peg.2661, g.649.peg.973, g.649.peg.3540